Andres (Talon-Jost/SynCom): Fe(II) oxidation
Organism: an organism or community that the file does not name
18 reactions and 24 genes.

reaction | equation | compartment | EC | gene rule | PMID
NADH dehydrogenase (ubiquinone-8 & 3 protons) (periplasm) | 5 H+ [cytosol] + NADH [cytosol] + Ubiquinone-8 [cytosol] <=> NAD [cytosol] + 4 H+ [extracellular space] + Ubiquinol-8 [cytosol] | several | 7.1.1.2, 1.6.5.3 | gnl_DSMZ_unitig_0_quiver_consensus_3952856_3951294 | -
dihydronicotinamide adenine dinucleotide-coenzyme Q reductase | H+ + NADH + Ubiquinone-8 => NAD + Ubiquinol-8 | cytosol | 7.1.1.2, 1.6.5.3 | gnl_DSMZ_unitig_0_quiver_consensus_3952856_3951294 | -
Complex I dehydrogenase | H+ + NADH + Ubiquinone-6 => NAD + Ubiquinol-6 | cytosol | 7.1.1.2, 1.6.5.3 | gnl_DSMZ_unitig_0_quiver_consensus_3952856_3951294 | -
ubiquinol---cytochrome-c reductase | 2 Cytochrome c3+ [extracellular space] + Ubiquinol-8 [extracellular space] => 2 H+ [cytosol] + 2 Cytochrome c2+ [extracellular space] + Ubiquinone-8 [extracellular space] | several | 7.1.1.8, 1.10.2.2 | gnl_DSMZ_unitig_0_quiver_consensus_5849120_5847912 | -
NADH dehydrogenase (methylmenaquinone-7 & 4 protons) | 5 H+ [cytosol] + NADH [cytosol] + methylmenaquinone 7 [cytosol] <=> NAD [cytosol] + 4 H+ [extracellular space] + methymenaquinol 7 [cytosol] | several | 7.1.1.2, 1.6.5.3 | gnl_DSMZ_unitig_0_quiver_consensus_3952856_3951294 | -
Ferrocytochrome-c:oxygen oxidoreductase | 4 H+ + O2 + 4 Cytochrome c2+ => 2 H2O + 4 Cytochrome c3+ | cytosol | 1.9.3.1 | (gnl_DSMZ_unitig_0_quiver_consensus_2098782_2098177 or gnl_DSMZ_unitig_0_quiver_consensus_2102506_2101901 or gnl_DSMZ_unitig_0_quiver_consensus_77622_78743) and (gnl_DSMZ_unitig_0_quiver_consensus_2100224_2098785 or gnl_DSMZ_unitig_0_quiver_consensus_2103941_2102520 or gnl_DSMZ_unitig_0_quiver_consensus_3267672_3269639 or gnl_DSMZ_unitig_0_quiver_consensus_3784548_3785930 or gnl_DSMZ_unitig_0_quiver_consensus_5802025_5800064 or gnl_DSMZ_unitig_0_quiver_consensus_78829_80424) and gnl_DSMZ_unitig_0_quiver_consensus_81094_81978 | -
Ubiquinol:ferricytochrome-c oxidoreductase | 2 Cytochrome c3+ + QH2 => 2 H+ + 2 Cytochrome c2+ + Q | cytosol | 7.1.1.8, 1.10.2.2 | gnl_DSMZ_unitig_0_quiver_consensus_5849120_5847912 | -
cytochrome-c reductase (menaquinol 7: 3 protons) | H+ [cytosol] + 2 Cytochrome c3+ [cytosol] + mql7 [cytosol] <=> 2 Cytochrome c2+ [cytosol] + 3 H+ [extracellular space] + Menaquinone 7 [cytosol] | several | 7.1.1.8, 1.10.2.2 | gnl_DSMZ_unitig_0_quiver_consensus_5849120_5847912 | -
quinone reductase | H+ + NADH + Menaquinone 7 => NAD + mql7 | cytosol | 7.1.1.2, 1.6.5.3 | gnl_DSMZ_unitig_0_quiver_consensus_2986141_2986689 or gnl_DSMZ_unitig_0_quiver_consensus_3952856_3951294 | -
NADH dehydrogenase (menaquinone-7 & 4 protons) | 5 H+ [cytosol] + NADH [cytosol] + Menaquinone 7 [cytosol] => NAD [cytosol] + 4 H+ [extracellular space] + mql7 [cytosol] | several | 7.1.1.2, 1.6.5.3 | gnl_DSMZ_unitig_0_quiver_consensus_3952856_3951294 | -
NADH:ubiquinone oxidoreductase | H+ + NADH + Q => NAD + QH2 | cytosol | 1.6.5.9 | ((gnl_DSMZ_unitig_0_quiver_consensus_410664_409357 or gnl_DSMZ_unitig_0_quiver_consensus_4528295_4529605) and gnl_DSMZ_unitig_0_quiver_consensus_4525238_4525909 and gnl_DSMZ_unitig_0_quiver_consensus_4526029_4527762 and gnl_DSMZ_unitig_0_quiver_consensus_4527786_4528259 and gnl_DSMZ_unitig_0_quiver_consensus_4529774_4532485 and gnl_DSMZ_unitig_0_quiver_consensus_4532485_4533471 and gnl_DSMZ_unitig_0_quiver_consensus_4533516_4534049 and gnl_DSMZ_unitig_0_quiver_consensus_4534872_4536683 and gnl_DSMZ_unitig_0_quiver_consensus_4536765_4538276 and gnl_DSMZ_unitig_0_quiver_consensus_4538389_4539747) or gnl_DSMZ_unitig_0_quiver_consensus_3952856_3951294 | -
cytochrome-c reductase (ubiquinol8: 4 protons translocated) | 2 Cytochrome c3+ [cytosol] + Ubiquinol-8 [cytosol] => 2 Cytochrome c2+ [cytosol] + 2 H+ [extracellular space] + Ubiquinone-8 [cytosol] | several | 7.1.1.8, 1.10.2.2 | gnl_DSMZ_unitig_0_quiver_consensus_5849120_5847912 | -
NADH dehydrogenase (menaquinone-8 & 0 protons) | H+ + NADH + Menaquinone 8 => NAD + Menaquinol 8 | cytosol | 7.1.1.2, 1.6.5.3 | gnl_DSMZ_unitig_0_quiver_consensus_3952856_3951294 | -
NADH dehydrogenase (menaquinone-8 & 3 protons) (periplasm) | NAD [cytosol] + 3 H+ [extracellular space] + Menaquinol 8 [cytosol] => 4 H+ [cytosol] + NADH [cytosol] + Menaquinone 8 [cytosol] | several | 7.1.1.2, 1.6.5.3 | gnl_DSMZ_unitig_0_quiver_consensus_3952856_3951294 | -
NADH dehydrogenase (menaquinone-8 & 2 protons) | 3 H+ [cytosol] + NADH [cytosol] + Menaquinone 8 [cytosol] => NAD [cytosol] + 2 H+ [extracellular space] + Menaquinol 8 [cytosol] | several | 7.1.1.2, 1.6.5.3 | gnl_DSMZ_unitig_0_quiver_consensus_3952856_3951294 | -
NADH dehydrogenase (demethylmenaquinone-8 & 3 protons) (periplasm) | NAD [cytosol] + 3 H+ [extracellular space] + 2-Demethylmenaquinol 8 [cytosol] => 4 H+ [cytosol] + NADH [cytosol] + 2-Demethylmenaquinone 8 [cytosol] | several | 7.1.1.2, 1.6.5.3 | gnl_DSMZ_unitig_0_quiver_consensus_3952856_3951294 | -
quinone reductase | H+ + NADH + 2-Demethylmenaquinone 8 => NAD + 2-Demethylmenaquinol 8 | cytosol | 7.1.1.2, 1.6.5.3 | gnl_DSMZ_unitig_0_quiver_consensus_2986141_2986689 or gnl_DSMZ_unitig_0_quiver_consensus_3952856_3951294 | -
NADH dehydrogenase (demethylmenaquinone-8 & 2.8 protons) | 3.8 H+ [cytosol] + NADH [cytosol] + 2-Demethylmenaquinone 8 [cytosol] => NAD [cytosol] + 2.8 H+ [extracellular space] + 2-Demethylmenaquinol 8 [cytosol] | several | 7.1.1.2, 1.6.5.3 | gnl_DSMZ_unitig_0_quiver_consensus_3952856_3951294 | -